# Lipopolysaccharide biosynthesis - Hydrogenobaculum sp. HO
KEGG pathway hho00540
Organism: Hydrogenobaculum sp. HO (Prokaryotes > Bacteria > Aquificota > Hydrogenobaculum)
Derived from the reference map by orthology, which does not show that the pathway is active here.
Class: Metabolism > Glycan biosynthesis and metabolism

[KDO2-lipid A biosynthesis, Raetz pathway, LpxL-LpxM type (module M00060, partly present)]
Step 1: UDP-N-acetyl-alpha-D-glucosamine => UDP-3-O-(3-hydroxytetradecanoyl)-N-acetylglucosamine. (3R)-3-Hydroxytetradecanoyl-[acyl-carrier protein] + UDP-N-acetyl-alpha-D-glucosamine <=> Acyl-carrier protein + UDP-3-O-(3-hydroxytetradecanoyl)-N-acetylglucosamine (R04567, EC 2.3.1.129). Catalysed by UDP-N-acetylglucosamine acyltransferase: HydHO_1019.
Step 2: UDP-3-O-(3-hydroxytetradecanoyl)-N-acetylglucosamine => UDP-3-O-(3-hydroxytetradecanoyl)-D-glucosamine. UDP-3-O-(3-hydroxytetradecanoyl)-N-acetylglucosamine + H2O <=> UDP-3-O-(3-hydroxytetradecanoyl)-D-glucosamine + Acetate (R04587, EC 3.5.1.108). Catalysed by UDP-3-O-[3-hydroxymyristoyl] N-acetylglucosamine deacetylase: HydHO_0630.
Step 3: UDP-3-O-(3-hydroxytetradecanoyl)-D-glucosamine => UDP-2,3-bis(3-hydroxytetradecanoyl)glucosamine. UDP-3-O-(3-hydroxytetradecanoyl)-D-glucosamine + (3R)-3-Hydroxytetradecanoyl-[acyl-carrier protein] <=> UDP-2,3-bis(3-hydroxytetradecanoyl)glucosamine + Acyl-carrier protein (R04550, EC 2.3.1.191). Catalysed by UDP-3-O-[3-hydroxymyristoyl] glucosamine N-acyltransferase: HydHO_0202.
Step 4: UDP-2,3-bis(3-hydroxytetradecanoyl)glucosamine => Lipid X. UDP-2,3-bis(3-hydroxytetradecanoyl)glucosamine + H2O <=> UMP + Lipid X (R04549, EC 3.6.1.54). Catalysed by UDP-2,3-diacylglucosamine hydrolase: HydHO_1005.
Step 5: UDP-2,3-bis(3-hydroxytetradecanoyl)glucosamine + Lipid X => Lipid A disaccharide. UDP-2,3-bis(3-hydroxytetradecanoyl)glucosamine + Lipid X <=> UDP + Lipid A disaccharide (R04606, EC 2.4.1.182). Catalysed by lipid-A-disaccharide synthase: HydHO_0104.
Step 6: Lipid A disaccharide => 2,3,2'3'-Tetrakis(3-hydroxytetradecanoyl)-D-glucosaminyl-1,6-beta-D-glucosamine 1,4'-bisphosphate. ATP + Lipid A disaccharide <=> ADP + 2,3,2'3'-Tetrakis(3-hydroxytetradecanoyl)-D-glucosaminyl-1,6-beta-D-glucosamine 1,4'-bisphosphate (R04657, EC 2.7.1.130). Catalysed by tetraacyldisaccharide 4'-kinase: HydHO_0774.
Step 7: 2,3,2'3'-Tetrakis(3-hydroxytetradecanoyl)-D-glucosaminyl-1,6-beta-D-glucosamine 1,4'-bisphosphate => 3-Deoxy-D-manno-octulosonyl-lipid IV(A). 2,3,2'3'-Tetrakis(3-hydroxytetradecanoyl)-D-glucosaminyl-1,6-beta-D-glucosamine 1,4'-bisphosphate + CMP-3-deoxy-D-manno-octulosonate <=> 3-Deoxy-D-manno-octulosonyl-lipid IV(A) + CMP (R04658, EC 2.4.99.12). Catalysed by 3-deoxy-D-manno-octulosonic-acid transferase: HydHO_0679.
Step 8: 3-Deoxy-D-manno-octulosonyl-lipid IV(A) => KDO2-lipid IVA. 3-Deoxy-D-manno-octulosonyl-lipid IV(A) + CMP-3-deoxy-D-manno-octulosonate <=> KDO2-lipid IVA + CMP (R05074, EC 2.4.99.13). Catalysed by 3-deoxy-D-manno-octulosonic-acid transferase: HydHO_0679.
Step 9: KDO2-lipid IVA => Lauroyl-KDO2-lipid IV(A). Reaction R05146. No gene is listed for this step.
Step 10: Lauroyl-KDO2-lipid IV(A) => KDO2-lipid A. Reaction R05075. No gene is listed for this step.

[Further reactions]
- D-Arabinose 5-phosphate => 3-Deoxy-D-manno-octulosonate 8-phosphate. 3-Deoxy-D-manno-octulosonate 8-phosphate + Orthophosphate <=> Phosphoenolpyruvate + D-Arabinose 5-phosphate + H2O (R03254, EC 2.5.1.55). Catalysed by 2-dehydro-3-deoxyphosphooctonate aldolase (KDO 8-P synthase): HydHO_1581.
- 3-Deoxy-D-manno-octulosonate 8-phosphate => 3-Deoxy-D-manno-octulosonate. 3-Deoxy-D-manno-octulosonate 8-phosphate + H2O <=> 3-Deoxy-D-manno-octulosonate + Orthophosphate (R03350, EC 3.1.3.45). Catalysed by 3-deoxy-D-manno-octulosonate 8-phosphate phosphatase (KDO 8-P phosphatase): HydHO_0831.
- 3-Deoxy-D-manno-octulosonate => CMP-3-deoxy-D-manno-octulosonate. CTP + 3-Deoxy-D-manno-octulosonate <=> Diphosphate + CMP-3-deoxy-D-manno-octulosonate (R03351, EC 2.7.7.38). Catalysed by 3-deoxy-manno-octulosonate cytidylyltransferase (CMP-KDO synthetase): HydHO_0316.
- Sedoheptulose 7-phosphate <=> D-glycero-beta-D-manno-Heptose 7-phosphate (R05645, EC 5.3.1.28). Catalysed by D-sedoheptulose 7-phosphate isomerase: HydHO_1352.
- D-glycero-beta-D-manno-Heptose 7-phosphate => D-glycero-beta-D-manno-Heptose 1,7-bisphosphate. ATP + D-glycero-beta-D-manno-Heptose 7-phosphate <=> ADP + D-glycero-beta-D-manno-Heptose 1,7-bisphosphate (R05646, EC 2.7.1.167). Catalysed by D-glycero-beta-D-manno-heptose-7-phosphate kinase: gmhC (HydHO_0785).
- D-glycero-beta-D-manno-Heptose 1-phosphate => ADP-D-glycero-beta-D-manno-heptose. ATP + D-glycero-beta-D-manno-Heptose 1-phosphate <=> Diphosphate + ADP-D-glycero-beta-D-manno-heptose (R05644, EC 2.7.7.70). Catalysed by D-glycero-beta-D-manno-heptose 1-phosphate adenylyltransferase: HydHO_1559.
- ADP-D-glycero-beta-D-manno-heptose <=> ADP-L-glycero-beta-D-manno-heptose (R05176, EC 5.1.3.20). Catalysed by ADP-L-glycero-D-manno-heptose 6-epimerase: HydHO_0230.
- Sedoheptulose 7-phosphate <=> D-glycero-alpha-D-manno-Heptose 7-phosphate (R09769, EC 5.3.1.28). Catalysed by D-sedoheptulose 7-phosphate isomerase: HydHO_1352.
- D-Arabinose 5-phosphate <=> D-Ribulose 5-phosphate (R01530, EC 5.3.1.13). Catalysed by arabinose-5-phosphate isomerase: HydHO_0171.
- 3-Deoxy-D-manno-octulosonyl-lipid IV(A) + CMP-3-deoxy-D-manno-octulosonate <=> Di[3-deoxy-D-manno-octulosonyl]-lipid IV(A) + CMP (R06285, EC 2.4.99.13). Catalysed by 3-deoxy-D-manno-octulosonic-acid transferase: HydHO_0679.

[Other genes on the map]
- HydHO_1062: glycosyl transferase family 9 [K02843; EC 2.4.99.24]
